# Degradation of aromatic compounds - Staphylococcus felis
KEGG pathway sfq01220
Organism: Staphylococcus felis (Prokaryotes > Bacteria > Bacilli > Staphylococcus)
The steps and any description are KEGG's general ones. This genome's genes are matched to them by orthology.
Only part of this genome's gene assignments is listed here.
Class: Pathway map

[Reactions]
* Acetaldehyde => Acetyl-CoA. Acetaldehyde + CoA + NAD+ <=> Acetyl-CoA + NADH + H+ (R00228, EC 1.2.1.10). Catalysed by acetaldehyde dehydrogenase / alcohol dehydrogenase: C7J90_03455.
* trans-Cinnamate => cis-3-(3-Carboxyethenyl)-3,5-cyclohexadiene-1,2-diol. trans-Cinnamate + Oxygen + NADH + H+ <=> cis-3-(3-Carboxyethenyl)-3,5-cyclohexadiene-1,2-diol + NAD+ (R06783, EC 1.14.12.19). Catalysed by 3-phenylpropionate/trans-cinnamate dioxygenase ferredoxin reductase component: C7J90_03625.
* Phenylpropanoate => cis-3-(Carboxy-ethyl)-3,5-cyclo-hexadiene-1,2-diol. Phenylpropanoate + Oxygen + NADH + H+ <=> cis-3-(Carboxy-ethyl)-3,5-cyclo-hexadiene-1,2-diol + NAD+ (R06782, EC 1.14.12.19). Catalysed by 3-phenylpropionate/trans-cinnamate dioxygenase ferredoxin reductase component: C7J90_03625.
* 1-Hydroxymethylnaphthalene => 1-Naphthaldehyde. 1-Hydroxymethylnaphthalene + NAD+ <=> 1-Naphthaldehyde + NADH + H+ (R06917, EC 1.1.1.1). Catalysed by acetaldehyde dehydrogenase / alcohol dehydrogenase: C7J90_03455.
* (2-Naphthyl)methanol => 2-Naphthaldehyde. (2-Naphthyl)methanol + NAD+ <=> 2-Naphthaldehyde + NADH + H+ (R06927, EC 1.1.1.1). Catalysed by acetaldehyde dehydrogenase / alcohol dehydrogenase: C7J90_03455.
